Histidine metabolism in Achromobacter xylosoxidans
Subsystem of Achromobacter xylosoxidans GCA_027529805.1 (cristalzucsd/Achromobacter_xylosoxidans), a genome-scale metabolic model of Achromobacter xylosoxidans. It holds 14 reactions and 18 genes.
The model file names no subsystems; reactions are grouped by the subsystem or pathway that their identifiers have in BiGG, VMH, KEGG or MetaCyc, so a group may be only a fragment of its pathway.

1. Phosphoribosylpyrophosphate synthetase, EC 2.7.6.1
   Alpha-D-Ribose 5-phosphate + ATP ⇌ H+ + 5-Phospho-alpha-D-ribose 1-diphosphate + AMP  (cytoplasm)
   Genes: G_MCZ8438041__46__1

2. ATP phosphoribosyltransferase, EC 2.4.2.17
   ATP + 5-Phospho-alpha-D-ribose 1-diphosphate → 1-(5-Phosphoribosyl)-ATP + Diphosphate  (cytoplasm)
   Genes: G_MCZ8438535__46__1 and G_MCZ8441141__46__1

3. Phosphoribosyl-ATP pyrophosphatase, EC 3.6.1.31
   1-(5-Phosphoribosyl)-ATP + H2O → 1-(5-Phosphoribosyl)-AMP + H+ + Diphosphate  (cytoplasm)
   Genes: G_MCZ8438543__46__1

4. Phosphoribosyl-AMP cyclohydrolase, EC 3.5.4.19
   1-(5-Phosphoribosyl)-AMP + H2O → 1-(5-Phosphoribosyl)-5-[(5-phosphoribosylamino)methylideneamino]imidazole-4-carboxamide  (cytoplasm)
   Genes: G_MCZ8438542__46__1

5. 1-(5-phosphoribosyl)-5-[(5-phosphoribosylamino)methylideneamino)imidazole-4-carboxamide isomerase, EC 5.3.1.16
   1-(5-Phosphoribosyl)-5-[(5-phosphoribosylamino)methylideneamino]imidazole-4-carboxamide ⇌ 5-[(5-phospho-1-deoxyribulos-1-ylamino)methylideneamino]-1-(5-phosphoribosyl)imidazole-4-carboxamide  (cytoplasm)
   Genes: G_MCZ8438540__46__1

6. Imidazole-glycerol-3-phosphate synthase, EC 4.1.3.-, 2.4.2.-
   L-Glutamine + 5-[(5-phospho-1-deoxyribulos-1-ylamino)methylideneamino]-1-(5-phosphoribosyl)imidazole-4-carboxamide → H+ + 5-Amino-1-(5-Phospho-D-ribosyl)imidazole-4-carboxamide + D-erythro-1-(Imidazol-4-yl)glycerol 3-phosphate + L-Glutamate  (cytoplasm)
   Genes: G_MCZ8438539__46__1 and G_MCZ8438541__46__1

7. Imidazoleglycerol-phosphate dehydratase, EC 4.2.1.19
   D-erythro-1-(Imidazol-4-yl)glycerol 3-phosphate → 3-(Imidazol-4-yl)-2-oxopropyl phosphate + H2O  (cytoplasm)
   Genes: G_MCZ8438538__46__1

8. Histidinol-phosphate transaminase, EC 2.6.1.9
   L-Glutamate + 3-(Imidazol-4-yl)-2-oxopropyl phosphate → 2-Oxoglutarate + L-Histidinol phosphate  (cytoplasm)
   Genes: G_MCZ8438537__46__1 or G_MCZ8441136__46__1

9. Histidinol-phosphatase, EC 3.1.3.15
   L-Histidinol phosphate + H2O → Phosphate + L-Histidinol  (cytoplasm)
   Genes: G_MCZ8436579__46__1 or G_MCZ8439641__46__1

10. Histidinol dehydrogenase, EC 1.1.1.23
   2 NAD+ + H2O + L-Histidinol → 3 H+ + L-Histidine + 2 NADH  (cytoplasm)
   Genes: G_MCZ8438536__46__1

11. Histidase r, EC 4.3.1.3
   L-Histidine → Ammonium + Urocanate  (cytoplasm)
   Genes: G_MCZ8438437__46__1

12. Urocanase, EC 4.2.1.49
   H2O + Urocanate → 4-Imidazolone-5-propanoate  (cytoplasm)
   Genes: G_MCZ8438439__46__1

13. 4 Imidazolone 5 propanoate propionase
   H2O + 4-Imidazolone-5-propanoate → N-Formimino-L-glutamate  (cytoplasm)
   Genes: G_MCZ8438436__46__1

14. N Formimino L glutamate formiminohydrolase
   H2O + N-Formimino-L-glutamate → L-Glutamate + Formamide  (cytoplasm)
   Genes: G_MCZ8439454__46__1